One subsystem of Path2Models BMID000000142441, a genome-scale metabolic model of Pseudomonas aeruginosa M18: 24 reactions and 19 genes.
The model assigns no subsystems; reactions are grouped by the KEGG pathway of their KEGG reaction, so a group may be only a fragment of its pathway. Arrows are two-way because the pipeline did not curate directions.

1. R03898, EC 4.2.1.35
   H2O + citraconate(2-) <=> D-erythro-3-methylmalate(2-)  (intracellular)
   Genes: PAM18_1842 or PAM18_1843
   KEGG R03898

2. (2R,3S)-3-methylmalate:NAD+ oxidoreductase, EC 1.1.1.85, 1.1.1.n5
   NADH(2-) + CO(2) + 2-oxobutanoate <=> D-erythro-3-methylmalate(2-) + NAD(+)  (intracellular)
   Genes: PAM18_1845
   KEGG R00994

3. L-leucine:NAD+ oxidoreductase (deaminating), EC 1.4.1.9
   H(+) + NADH(2-) + NH4(+) + 4-methyl-2-oxopentanoate <=> L-leucine zwitterion + H2O + NAD(+)  (intracellular)
   Genes: PAM18_1547 or PAM18_5127
   KEGG R01088

4. L-Leucine:2-oxoglutarate aminotransferase, EC 2.6.1.42, 2.6.1.6, 2.6.1.67
   4-methyl-2-oxopentanoate + L-glutamate <=> L-leucine zwitterion + 2-oxoglutarate  (intracellular)
   Genes: PAM18_5127 or PAM18_1547
   KEGG R01090

5. L-Valine:2-oxoglutarate aminotransferase, EC 2.6.1.42, 2.6.1.6
   3-methyl-2-oxobutanoate + L-glutamate <=> L-valine zwitterion + 2-oxoglutarate  (intracellular)
   Genes: PAM18_5127 or PAM18_1547 or PAM18_2135
   KEGG R01214

6. L-Isoleucine:2-oxoglutarate aminotransferase, EC 2.6.1.42, 2.6.1.67
   2-oxoglutarate + L-isoleucine zwitterion <=> (S)-3-methyl-2-oxovalerate + L-glutamate  (intracellular)
   Genes: PAM18_5127 or PAM18_1547
   KEGG R02199

7. (R)-2,3-Dihydroxy-3-methylpentanoate hydro-lyase, EC 4.2.1.9
   H2O + (S)-3-methyl-2-oxovalerate <=> (2R,3R)-2,3-dihydroxy-3-methylpentanoate  (intracellular)
   Genes: PAM18_0351
   KEGG R05070

8. (R)-2,3-Dihydroxy-3-methylpentanoate:NADP+ oxidoreductase (isomerizing), EC 1.1.1.86
   H(+) + (R)-3-hydroxy-3-methyl-2-oxopentanoate + NADPH <=> (2R,3R)-2,3-dihydroxy-3-methylpentanoate + NADP(+)  (intracellular)
   Genes: PAM18_4801
   KEGG R05068

9. (R)-2,3-Dihydroxy-3-methylbutanoate:NADP+ oxidoreductase (isomerizing), EC 1.1.1.86
   H(+) + 3-hydroxy-3-methyl-2-oxobutanoate + NADPH <=> NADP(+) + 2,3-dihydroxy-3-methylbutanoate  (intracellular)
   Genes: PAM18_4801
   KEGG R04440

10. 2,3-Dihydroxy-3-methylbutanoate hydro-lyase, EC 4.2.1.9
   2,3-dihydroxy-3-methylbutanoate <=> H2O + 3-methyl-2-oxobutanoate  (intracellular)
   Genes: PAM18_0351
   KEGG R01209, R04441

11. acetyl-CoA:3-methyl-2-oxobutanoate C-acetyltransferase (thioester-hydrolysing, carboxymethyl-forming), EC 2.3.3.13, 4.1.3.12
   H2O + acetyl-CoA(4-) + 3-methyl-2-oxobutanoate <=> H(+) + CoA + (2S)-2-isopropylmalate(2-)  (intracellular)
   Genes: PAM18_1146 or PAM18_3816
   KEGG R01213

12. 2-Isopropylmalate hydro-lyase, EC 4.2.1.33
   (2S)-2-isopropylmalate(2-) <=> 2-isopropylmaleate(2-) + H2O  (intracellular)
   Genes: PAM18_1842 or PAM18_1843
   KEGG R03968

13. 3-Isopropylmalate hydro-lyase, EC 4.2.1.33
   (2R,3S)-3-isopropylmalate(2-) <=> 2-isopropylmaleate(2-) + H2O  (intracellular)
   Genes: PAM18_1842 or PAM18_1843
   KEGG R04001

14. L-Valine:pyruvate aminotransferase, EC 2.6.1.66
   3-methyl-2-oxobutanoate + L-alanine zwitterion <=> L-valine zwitterion + pyruvate  (intracellular)
   Genes: PAM18_2135 or PAM18_1547 or PAM18_5127
   KEGG R01215

15. pyruvate:2-oxobutanoate acetaldehydetransferase (decarboxylating), EC 2.2.1.6, 4.1.3.18
   H(+) + 2-oxobutanoate + pyruvate <=> (S)-2-hydroxy-2-ethyl-3-oxobutanoate + CO(2)  (intracellular)
   Genes: PAM18_0757 or PAM18_3009 or PAM18_3714 or PAM18_4802 or PAM18_4803
   KEGG R08648

16. (S)-2-Aceto-2-hydroxybutanoate:NADP+ oxidoreductase (isomerizing), EC 1.1.1.86, 5.4.99.3
   (S)-2-hydroxy-2-ethyl-3-oxobutanoate <=> (R)-3-hydroxy-3-methyl-2-oxopentanoate  (intracellular)
   Genes: PAM18_4801
   KEGG R05069

17. pyruvate:pyruvate acetaldehydetransferase (decarboxylating), EC 2.2.1.6, 4.1.3.18
   H(+) + 2 pyruvate <=> CO(2) + 2-acetyllactate  (intracellular)
   Genes: PAM18_0757 or PAM18_3009 or PAM18_3714 or PAM18_4802 or PAM18_4803
   KEGG R00006, R00226

18. 2-Acetolactate methylmutase, EC 1.1.1.86, 5.4.99.3
   3-hydroxy-3-methyl-2-oxobutanoate <=> 2-acetyllactate  (intracellular)
   Genes: PAM18_4801
   KEGG R03052, R05071

19. R01652, EC 1.1.1.85
   H(+) + (2S)-2-isopropyl-3-oxosuccinate(2-) <=> CO(2) + 4-methyl-2-oxopentanoate  (intracellular)
   Genes: PAM18_1845
   KEGG R01652

20. L-Valine:NAD+ oxidoreductase(deaminating), EC 1.4.1.23, 1.4.1.9
   H(+) + NADH(2-) + NH4(+) + 3-methyl-2-oxobutanoate <=> L-valine zwitterion + H2O + NAD(+)  (intracellular)
   Genes: PAM18_1547 or PAM18_2135 or PAM18_5127
   KEGG R01434

21. 3-Isopropylmalate:NAD+ oxidoreductase, EC 1.1.1.85
   H(+) + NADH(2-) + (2S)-2-isopropyl-3-oxosuccinate(2-) <=> NAD(+) + (2R,3S)-3-isopropylmalate(2-)  (intracellular)
   Genes: PAM18_1845
   KEGG R04426

22. L-Isoleucine:NAD+ oxidoreductase(deaminating), EC 1.4.1.9
   H2O + L-isoleucine zwitterion + NAD(+) <=> H(+) + NADH(2-) + NH4(+) + (S)-3-methyl-2-oxovalerate  (intracellular)
   Genes: PAM18_1547 or PAM18_5127
   KEGG R02196

23. L-threonine ammonia-lyase (2-oxobutanoate-forming), EC 4.3.1.19
   NH4(+) + 2-oxobutanoate <=> L-threonine zwitterion  (intracellular)
   Genes: PAM18_0328 or PAM18_2290 or PAM18_3576 or PAM18_4189
   KEGG R00996

24. (R)-2-Methylmalate hydro-lyase, EC 4.2.1.35
   H2O + citraconate(2-) <=> D-citramalate(2-)  (intracellular)
   Genes: PAM18_1842 or PAM18_1843
   KEGG R03896

Subsystem: Valine, leucine and isoleucine biosynthesis